Lipids in an organism or community that the file does not name
Subsystem of A_odontolyticus (behzadk/ParaGEM), a genome-scale metabolic model of an organism or community that the file does not name. It holds 10 reactions and 2 genes.
The model file names no subsystems; reactions are grouped by the subsystem or pathway that their identifiers have in BiGG, VMH, KEGG or MetaCyc, so a group may be only a fragment of its pathway.

1. Fatty acid  CoA ligase  Iso C140 (FACOAL140_ISO)
   ATP + CoA + Fatty acid (Iso-C14:0) → AMP + Diphosphate + Iso C140 CoA  (cytosol)
   Genes: EDN80781_1 or EDN81187_1

2. 1 acylglycerol 3 phosphate O acyltransferase (AGPATr_BS)
   0.1 Palmitoyl-CoA (n-C16:0CoA) + 0.03 Tetradecanoyl-CoA (n-C14:0CoA) + 0.01 1 Acyl sn glycerol 3 phsophate + 0.07 Iso C170 CoA + 0.17 Anteiso C170 CoA + 0.01 Iso C140 CoA + 0.2 Iso C150 CoA + 0.34 Anteiso C150 CoA + 0.05 Iso C160 CoA + 0.03 Stearyl CoA n C180CoA ⇌ CoA + 0.01 1 2 diacyl sn glycerol 3 phosphate  (cytosol)

3. Phosphatidic acid phosphatase (PAP_BS)
   H2O + 0.01 1 2 diacyl sn glycerol 3 phosphate → Phosphate + 0.01 1 2 diacylglycerol  (cytosol)

4. UDP glucosyltransferase  diglucosyl (UGT_BS)
   2 UDPglucose + 0.01 1 2 diacylglycerol → 2 H+ + 2 UDP + 0.01 Diglucosyl 1 2 diacylglycerol  (cytosol)

5. Glycerol 3 phosphate O acyltransferase (G3POA_BS)
   Glycerol 3-phosphate + 0.1 Palmitoyl-CoA (n-C16:0CoA) + 0.03 Tetradecanoyl-CoA (n-C14:0CoA) + 0.07 Iso C170 CoA + 0.17 Anteiso C170 CoA + 0.01 Iso C140 CoA + 0.2 Iso C150 CoA + 0.34 Anteiso C150 CoA + 0.05 Iso C160 CoA + 0.03 Stearyl CoA n C180CoA → CoA + 0.01 1 Acyl sn glycerol 3 phsophate  (cytosol)

6. Fatty acid  CoA ligase  anteiso C150 (FACOAL150_anteiso)
   ATP + CoA + Fatty acid (Anteiso-C15:0) → AMP + Diphosphate + Anteiso C150 CoA  (cytosol)
   Genes: EDN80781_1 or EDN81187_1

7. Fatty acid  CoA ligase  Iso C150 (FACOAL150_ISO)
   ATP + CoA + Fatty acid (Iso-C15:0) → AMP + Diphosphate + Iso C150 CoA  (cytosol)
   Genes: EDN80781_1 or EDN81187_1

8. Fatty acid  CoA ligase  Iso C160 (FACOAL160_ISO)
   ATP + CoA + Fatty acid (iso-C16:0) → AMP + Diphosphate + Iso C160 CoA  (cytosol)
   Genes: EDN80781_1 or EDN81187_1

9. Fatty acid  CoA ligase  anteiso C170 (FACOAL170_anteiso)
   ATP + CoA + Fatty acid (Anteiso-C17:0) → AMP + Diphosphate + Anteiso C170 CoA  (cytosol)
   Genes: EDN80781_1 or EDN81187_1

10. Fatty acid  CoA ligase  Iso C170 (FACOAL170_ISO)
   ATP + CoA + Fatty acid (Iso-C17:0) → AMP + Diphosphate + Iso C170 CoA  (cytosol)
   Genes: EDN80781_1 or EDN81187_1

Genes: EDN80781_1, EDN81187_1